One subsystem of HS (PaulineGHG/aucomana), a genome-scale metabolic model of an organism or community that the file does not name: 3 reactions and 3 genes.

1. selenide, water dikinase
   H2O + selenide + ATP => selenophosphate + phosphate + AMP  (cytosol)
   Genes: CP000802_1_1840

2. L-seryl-tRNA selenium transferase
   an L-seryl-[tRNAsec] + selenophosphate => phosphate + an L-selenocysteinyl-[tRNAsec]  (cytosol)
   Genes: CP000802_1_3799

3. seryl-tRNA synthetase
   a tRNAsec + L-serine + ATP => an L-seryl-[tRNAsec] + diphosphate + AMP  (cytosol)
   Genes: CP000802_1_0995

Subsystem: L-selenocysteine biosynthesis I (bacteria)